46679.0 (lanl/friendlyNets), a genome-scale metabolic model of Pseudomonas mucidolens: subsystems with one or two reactions
The model file names no subsystems; reactions are grouped by the subsystem or pathway that their identifiers have in BiGG, VMH, KEGG or MetaCyc, so a group may be only a fragment of its pathway.

Biosynthesis of siderophore group nonribosomal peptides
1. Isochorismate pyruvate-hydrolase (rxn02177_c0), EC 3.3.2.1
   H2O + Isochorismate -> Pyruvate + 2,3-Dihydroxy-2,3-dihydrobenzoate  (cytosol)
   Genes: SDU91596.1 or SDU89654.1 or SDU99779.1 or SDV11622.1

Caprolactam degradation
1. Cyclohexanone,NADPH:oxygen oxidoreductase (6-hydroxylating 1,2-lactonizing) (rxn01598_c0), EC 1.14.13.22
   Cyclohexanone + NADPH + O2 + H+ -> 2-Oxepanone + H2O + NADP  (cytosol)
   Genes: SDU92855.1
2. epsilon-Caprolactone lactonohydrolase (rxn02663_c0), EC 3.1.1.-, 3.1.1.17
   H2O + 2-Oxepanone <-> 6-Hydroxyhexanoate + H+  (cytosol)
   Genes: SDU90572.1

glycerol-3-phosphate to cytochrome bo oxidase electron transfer
1. sn-glycerol 3-phosphate:ubiquinone-8 oxidoreductase (rxn08556_c0), EC 1.1.5.3, 1.1.99.5
   Glycerol-3-phosphate + Ubiquinone-8 -> Glycerone-phosphate + Ubiquinol-8  (cytosol)
   Genes: SDU83660.1
2. anaerobic glycerol-3-phosphate dehydrogenase (rxn08558_c0), EC 1.1.5.3, 1.1.99.5
   Glycerol-3-phosphate + 2-Demethylmenaquinone 8 -> Glycerone-phosphate + 2-Demethylmenaquinol 8  (cytosol)
   Genes: SDU83660.1

superpathway of (Kdo)2-lipid A biosynthesis
1. D-arabinose-5-phosphate aldose-ketose-isomerase (rxn01117_c0), EC 5.3.1.13
   D-Arabinose5-phosphate <-> D-Ribulose5-phosphate  (cytosol)
   Genes: SDU82481.1

(aminomethyl)phosphonate degradation
1. diphosphate phosphohydrolase (rxn00001_c0), EC 3.6.1.1
   H2O + PPi -> 2 Phosphate + H+  (cytosol)
   Genes: SDV11991.1

Lipid A-core biosynthesis (E. coli K-12)
1. heptosyltransferase I (LPS core synthesis) (rxn08710_c0), EC 2.4.-.-
   kdo2-lipid a + ADP-L-glycero-D-manno-heptose + 3 H+ <-> heptosyl-kdo2-lipidA + ADP  (cytosol)
   Genes: SDV06594.1
2. heptosyltransferase II (LPS core synthesis) (rxn08711_c0), EC 2.-.-.-
   ADP-L-glycero-D-manno-heptose + heptosyl-kdo2-lipidA <-> ADP + heptosyl-heptosyl-kdo2-lipidA  (cytosol)
   Genes: SDV06599.1

sporopollenin precursors biosynthesis
1. lauroyl-CoA hydrolase (rxn08440_c0), EC 3.1.2.2
   Lauroyl-CoA + H2O -> CoA + H+ + ddca  (cytosol)
   Genes: SDV12344.1

Aminobenzoate degradation
1. vanillate:oxygen oxidoreductase (demethylating) (rxn03586_c0), EC 1.14.13.82
   Vanillate + NADH + O2 + H+ -> Formaldehyde + H2O + NAD + Protocatechuate  (cytosol)
   Genes: SDU96971.1 or SDV09030.1
2. Acylamide aminohydrolase (rxn03869_c0), EC 3.5.1.4
   Benzamide + H2O -> Benzoate + NH3  (cytosol)
   Genes: SDV11032.1 or SDV03759.1

Cyanoamino acid metabolism
1. (5-Glutamyl)-peptide:amino-acid 5-glutamyltransferase (rxn02791_c0), EC 2.3.2.2
   L-3-Cyanoalanine + L-Glutamate <-> gamma-Glutamyl-beta-cyanoalanine + H2O  (cytosol)
   Genes: SDU92668.1 or SDV11094.1 or SDV05016.1

Phosphonate and phosphinate metabolism
1. 2-Phosphonoacetaldehyde phosphonohydrolase (rxn00537_c0), EC 3.11.1.1
   Phosphonoacetaldehyde + H2O -> Phosphate + H+ + Acetaldehyde  (cytosol)
   Genes: SDV04921.1

L-lysine biosynthesis I
1. L-Aspartate-4-semialdehyde hydro-lyase (adding pyruvate and cyclizing) (rxn01644_c0), EC 4.2.1.52
   L-Aspartate4-semialdehyde + Pyruvate -> Dihydrodipicolinate + 2 H2O + H+  (cytosol)
   Genes: SDV02072.1

glycerol degradation I
1. glycerol transport in/out via diffusion reversible (rxn05581_c0)
   Glycerol [cytosol] <-> Glycerol [extracellular space]
   Genes: SDU83678.1

catechol degradation to beta-ketoadipate
1. 2,5-Dihydro-5-oxofuran-2-acetate lyase (decyclizing) (rxn02782_c0), EC 5.5.1.1
   Muconolactone <-> cis,cis-Muconate + H+  (cytosol)
   Genes: SDU97444.1
2. 5-oxo-2,5-dihydrofuran-2-acetate delta3-delat2-isomerase (rxn02971_c0), EC 5.3.3.4
   Muconolactone <-> 3-oxoadipate-enol-lactone  (cytosol)
   Genes: SDU97437.1

superpathway of phospholipid biosynthesis I (bacteria)
1. acyl-CoA:sn-glycerol-3-phosphate 1-O-acyltransferase (rxn10204_c0), EC 2.3.1.15
   Glycerol-3-phosphate + strcoa -> CoA + 1-octadecanoyl-sn-glycerol 3-phosphate  (cytosol)
   Genes: SDV03156.1

Carbon fixation in photosynthetic organisms
1. Sedoheptulose 1,7-bisphosphate D-glyceraldehyde-3-phosphate-lyase (rxn01334_c0), EC 4.1.2.-, 4.1.2.13
   Sedoheptulose 1,7-bisphosphate <-> Glycerone-phosphate + D-Erythrose4-phosphate  (cytosol)
   Genes: SDV10604.1
2. D-Fructose 6-phosphate:D-glyceraldehyde-3-phosphate glycolaldehyde transferase (rxn00785_c0), EC 2.2.1.1
   D-fructose-6-phosphate + Glyceraldehyde3-phosphate <-> D-Xylulose5-phosphate + D-Erythrose4-phosphate  (cytosol)
   Genes: SDU89163.1 or SDU92148.1 or SDV00394.1 or SDV10582.1 or SDV00400.1 or SDU92154.1 or SDU89157.1

1,3-propanediol biosynthesis (engineered)
1. D-glucose transport in via proton symport (rxn05573_c0)
   D-Glucose [extracellular space] + H+ [extracellular space] <-> D-Glucose [cytosol] + H+ [cytosol]
   Genes: SDU94475.1

Lipoic acid metabolism
1. ATP:lipoate adenylyltransferase (rxn07584_c0), EC 2.7.7.63
   Lipoate + ATP -> Lipoyl-AMP + PPi  (cytosol)
   Genes: SDV11315.1
2. ATP:lipoate adenylyltransferase (rxn15699_c0), EC 2.7.7.63
   (R)-Lipoic acid + ATP -> PPi + Lipoyl-AMP  (cytosol)
   Genes: SDV11315.1

superoxide radicals degradation
1. Superoxide:superoxide oxidoreductase (rxn00206_c0), EC 1.15.1.1
   O2 + H2O2 -> 2 O2- + 2 H+  (cytosol)
   Genes: SDU84869.1 or SDU82398.1

choline-O-sulfate degradation
1. Choline sulfate sulfohydrolase (rxn00756_c0), EC 3.1.6.6
   Choline sulfate + H2O -> Sulfate + H+ + Choline  (cytosol)
   Genes: SDV08513.1

TCA cycle VII (acetate-producers)
1. FAD-dependent malate dehydrogenase (rxn08900_c0), EC 1.1.5.4, 1.1.99.16
   L-Malate + Ubiquinone-8 -> Oxaloacetate + Ubiquinol-8  (cytosol)
   Genes: SDU88266.1 or SDU82605.1

Butirosin and neomycin biosynthesis
1. FMNH2:NADP+ oxidoreductase (rxn03975_c0), EC 1.5.1.-, 1.5.1.29, 1.5.1.38
   NADPH + FMN + 2 H+ -> NADP + FMNH2  (cytosol)
   Genes: SDV09922.1

Aminoacyl-tRNA biosynthesis
1. L-Proline:tRNA(Pro) ligase (AMP-forming) (rxn06445_c0), EC 6.1.1.15
   tRNA(Pro) + ATP + L-Proline -> L-Prolyl-tRNA(Pro) + PPi + AMP + 2 H+  (cytosol)
   Genes: SDU84085.1

Chloroalkane and chloroalkene degradation
1. Formaldehyde:NAD+ oxidoreductase (rxn00429_c0), EC 1.2.1.46
   H2O + NAD + Formaldehyde <-> NADH + Formate + 2 H+  (cytosol)
   Genes: SDV10837.1

Taurine and hypotaurine metabolism
1. acetyl-CoA:phosphate acetyltransferase (rxn00173_c0), EC 2.3.1.8
   Phosphate + Acetyl-CoA <-> Acetylphosphate + CoA  (cytosol)
   Genes: SDV04440.1
2. Taurine, 2-oxoglutarate:O2 oxidoreductase (sulfite-forming) (rxn03630_c0), EC 1.14.11.17
   O2 + 2-Oxoglutarate + Taurine -> CO2 + Succinate + Sulfite + Aminoacetaldehyde  (cytosol)
   Genes: SDV08066.1

rubber biosynthesis
1. Farnesyl diphosphate:Isopentenyl diphosphate farnesyl cistransferase (rxn03843_c0), EC 2.5.1.-
   Isopentenyldiphosphate + Farnesyldiphosphate -> trans,trans,cis-Geranylgeranyl diphosphate + PPi + H+  (cytosol)
   Genes: SDV03034.1

glycerol degradation V
1. Phosphoenolpyruvate:glycerone phosphotransferase (rxn00745_c0), EC 2.7.1.121
   Phosphoenolpyruvate + Glycerone <-> Pyruvate + Glycerone-phosphate  (cytosol)
   Genes: SDV03562.1 or SDU81889.1 or SDV03615.1

formaldehyde oxidation II (glutathione-dependent)
1. S-(hydroxymethyl)glutathione:NADP+ oxidoreductase (rxn04938_c0), EC 1.1.1.284
   NADP + S-(Hydroxymethyl)glutathione <-> NADPH + H+ + S-Formylglutathione  (cytosol)
   Genes: SDV02901.1

heterolactic fermentation
1. rxn11040 (rxn11040_c0), EC 1.1.1.343, 1.1.1.44
   NAD + 6-Phospho-D-gluconate -> NADH + CO2 + D-Ribulose5-phosphate  (cytosol)
   Genes: SDU93818.1

ATP biosynthesis
1. F(1)-ATPase (rxn08173_c0), EC 3.6.3.14, 7.1.2.2
   ADP [cytosol] + Phosphate [cytosol] + 4 H+ [extracellular space] <-> H2O [cytosol] + ATP [cytosol] + 3 H+ [cytosol]
   Genes: (SDV08705.1 and SDV08718.1 and SDV08684.1 and SDV08713.1 and SDV08723.1 and SDV08710.1) or SDV08700.1 or SDV08693.1 or SDV08688.1

Geraniol degradation
1. 3-hydroxy-3-(4-methylpent-3-en-1-yl)glutaryl-CoA acetate-lyase (7-methyl-3-oxooct-6-enoyl-CoA-forming) (rxn07879_c0), EC 4.1.3.26, 4.1.3.4
   3-Hydroxy-3-(4-methylpent-3-en-1-yl)glutaryl-CoA <-> 7-Methyl-3-oxo-6-octenoyl-CoA + Acetate  (cytosol)
   Genes: SDU90886.1

D-Alanine metabolism
1. alanine racemase (rxn00283_c0), EC 5.1.1.1
   L-Alanine <-> D-Alanine  (cytosol)
   Genes: SDU96148.1 or SDV09524.1
2. D-AlanineD-Alanine ligase (ADP-forming) (rxn00851_c0), EC 6.3.2.4
   ATP + 2 D-Alanine -> ADP + Phosphate + H+ + Ala-Ala  (cytosol)
   Genes: SDU82942.1 or SDV05021.1

Butanoate metabolism
1. Acetoacetate:CoA ligase (AMP-forming) (rxn00988_c0), EC 6.2.1.16
   ATP + CoA + Acetoacetate -> PPi + AMP + H+ + Acetoacetyl-CoA  (cytosol)
   Genes: ((SDU87054.1 or SDU92913.1 or SDU85009.1 or SDU85016.1) and SDU90881.1) or SDU97890.1

L-carnitine degradation II
1. Carnitine:NAD+ 3-oxidoreductase (rxn01725_c0), EC 1.1.1.108
   Carnitine + NAD <-> 3-Dehydrocarnitine + NADH + H+  (cytosol)
   Genes: SDV10733.1

superpathway of methylglyoxal degradation
1. D-lactate dehydrogenase (rxn08783_c0), EC 1.1.-.-, 1.1.2.4, 1.1.5.-
   D-Lactate + Ubiquinone-8 -> Pyruvate + Ubiquinol-8  (cytosol)
   Genes: SDV01470.1

aerobic respiration I (cytochrome c)
1. dihydronicotinamide adenine dinucleotide-coenzyme Q reductase (rxn08975_c0), EC 1.6.5.2, 1.6.5.3, 1.6.5.9
   NADH + H+ + Ubiquinone-8 -> NAD + Ubiquinol-8  (cytosol)
   Genes: SDU95068.1 or SDU87362.1 or SDU97509.1 or SDV08541.1 or SDV00258.1 or SDU92090.1 or SDU81744.1
2. fumarate reductase complex (i.e. FRD, involved in anaerobic respiration, repressed in aerobic respiration) (rxn09272_c0), EC 1.3.5.1, 1.3.99.1
   Succinate + Ubiquinone-8 <-> Fumarate + Ubiquinol-8  (cytosol)
   Genes: (SDU86853.1 and SDU86847.1) or SDU86868.1 or SDU86861.1

Synthesis and degradation of ketone bodies
1. (S)-3-hydroxy-3-methylglutaryl-CoA acetoacetate-lyase (acetyl-CoA-forming) (rxn00991_c0), EC 4.1.3.4
   HMG-CoA <-> Acetyl-CoA + Acetoacetate  (cytosol)
   Genes: SDU90886.1
2. succinyl-CoA:acetoacetate CoA-transferase (rxn00290_c0), EC 2.8.3.5
   Succinyl-CoA + Acetoacetate <-> Succinate + Acetoacetyl-CoA  (cytosol)
   Genes: SDU90227.1 or SDU90234.1

Biosynthesis of unsaturated fatty acids
1. Stearoyl-CoA hydrolase (rxn08444_c0), EC 3.1.2.2
   H2O + strcoa -> CoA + H+ + ocdca  (cytosol)
   Genes: SDV12344.1

enterobacterial common antigen biosynthesis
1. UDP-N-acetyl-D-glucosamine:undecaprenyl-phosphate N-acetyl-D-glucosamine phosphotransferase (rxn08040_c0), EC 2.7.8.33
   UDP-N-acetylglucosamine + Undecaprenylphosphate <-> Undecaprenyl diphospho N-acetyl-glucosamine + UMP  (cytosol)
   Genes: SDU99284.1

Selenocompound metabolism
1. ATP:selenide, water phosphotransferase (rxn02569_c0), EC 2.7.9.3
   Selenide + H2O + ATP -> Selenophosphate + Phosphate + AMP + 2 H+  (cytosol)
   Genes: SDU90164.1

pyruvate to cytochrome bo oxidase electron transfer
1. pyruvic (cytochrome b1) dehydrogenase (rxn09167_c0), EC 1.2.2.2, 1.2.5.1
   H2O + Pyruvate + Ubiquinone-8 -> CO2 + Acetate + Ubiquinol-8  (cytosol)
   Genes: SDU93611.1

long-chain fatty acid activation
1. acyl-coenzyme A ligase (rxn09449_c0), EC 6.2.1.3
   ATP + CoA + ocdca -> PPi + AMP + H+ + strcoa  (cytosol)
   Genes: SDU87054.1 or SDU92913.1 or SDU85009.1 or SDU85016.1
2. acyl-coenzyme A ligase (rxn05736_c0), EC 6.2.1.3
   ATP + CoA + Myristic acid -> PPi + AMP + H+ + Myristoyl-CoA  (cytosol)
   Genes: SDU87054.1 or SDU92913.1 or SDU85009.1 or SDU85016.1

Carbon fixation pathways in prokaryotes
1. Succinate:(acceptor) oxidoreductase (rxn00288_c0), EC 1.3.99.1
   Fumarate + FADH2 -> FAD + Succinate + H+  (cytosol)
   Genes: SDU86853.1 or SDU86847.1

ketogluconate metabolism
1. 5-dehydro-D-gluconate:NADP+ 2-oxidoreductase (rxn08347_c0), EC 1.1.1.-, 1.1.1.215
   2,5-diketo-D-gluconate + NADPH + H+ <-> 5-Dehydrogluconate + NADP  (cytosol)
   Genes: SDU83012.1

Styrene degradation
1. AMID5 (rxn03839_c0), EC 3.5.1.4
   Acrylamide + H2O -> Acrylate + NH3  (cytosol)
   Genes: SDV11032.1 or SDV03759.1

superpathway of histidine, purine, and pyrimidine biosynthesis
1. (S)-dihydroorotate:quinone oxidoreductase (rxn08335_c0), EC 1.3.3.1, 1.3.5.2
   S-Dihydroorotate + Ubiquinone-8 -> Orotate + Ubiquinol-8  (cytosol)
   Genes: SDV00445.1

9-decynoate biosynthesis
1. acyl-[acyl-carrier-protein] synthetase  (n-C10:0) (rxn08021_c0), EC 6.2.1.20
   Decanoate + ATP + ACP -> PPi + AMP + H+ + Decanoyl-ACP  (cytosol)
   Genes: SDU87252.1 or SDV06684.1 or SDV06687.1 or SDV01314.1

superpathway of purine nucleotides de novo biosynthesis II
1. glycinamide ribonucleotide transformylase (rxn04783_c0), EC 2.1.2.-
   ATP + Formate + GAR -> ADP + Phosphate + H+ + N-Formyl-GAR  (cytosol)
   Genes: SDV03501.1

pentose phosphate pathway (oxidative branch) I
1. D-glucose-6-phosphate:NADP+ 1-oxidoreductase (rxn00604_c0), EC 1.1.1.363, 1.1.1.49
   NADP + D-glucose-6-phosphate <-> NADPH + H+ + 6-phospho-D-glucono-1-5-lactone  (cytosol)
   Genes: SDU84959.1 or SDU93825.1

thiamine diphosphate biosynthesis I (E. coli)
1. thiamin phosphate synthase (rxn23043_c0), EC 2.5.1.3
   (2R,5Z)-4-methyl-5-[2-(phosphonatooxy)ethylidene]-2,5-dihydro-1,3-thiazole-2-carboxylate + 2 H+ + 4-Amino-2-methyl-5-diphosphomethylpyrimidine -> CO2 + PPi + Thiamine phosphate  (cytosol)
   Genes: SDV12213.1

thiazole biosynthesis II (aerobic bacteria)
1. thiazole synthase (rxn27289_c0), EC 2.8.1.10
   2 H2O + H+ + (2R,5Z)-4-methyl-5-[2-(phosphonatooxy)ethylidene]-2,5-dihydro-1,3-thiazole-2-carboxylate + C-terminal Gly-Gly residue -> C-terminal Gly-NH-CH(2)-C(O)SH residue + 1-deoxy-D-xylulose5-phosphate + Iminoglycine  (cytosol)
   Genes: SDV10273.1

bis(guanylyl molybdenum cofactor) biosynthesis
1. rxn41683_c0
   H+ + Molybdopterin + Mo-molybdopterin <-> H2O + bis(molybdenum cofactor)  (cytosol)
   Genes: SDU98792.1
2. rxn44539_c0, EC 2.7.7.77
   bis(molybdenum cofactor) + 2 GTP <-> bis(guanylyl molybdopterin) cofactor + 2 PPi  (cytosol)
   Genes: SDU98792.1

cytidylyl molybdenum cofactor biosynthesis
1. molybdenum cofactor cytidylyltransferase (rxn26361_c0), EC 2.7.7.76
   CTP + Mo-molybdopterin <-> MCD + PPi  (cytosol)
   Genes: SDV01385.1

prenylated FMNH2 biosynthesis
1. rxn46694_c0, EC 2.5.1.129
   DMAP + FMNH2 <-> 3,3,4,5-tetramethyl-7-[(2S,3S,4R)-2,3,4-trihydroxy-5-(phosphonatooxy)pentyl]-2,3-dihydro-1H,7H-naphtho[1,8-fg]pteridine-9,11(8H,10H)-dione + Phosphate  (cytosol)
   Genes: SDV12043.1

biotin biosynthesis II
1. L-lysine:8-amino-7-oxononanoate aminotransferase (rxn40439_c0), EC 2.6.1.105
   L-Lysine + 8-Amino-7-oxononanoate <-> Allysine + 7-8-Diaminononanoate  (cytosol)
   Genes: SDV10501.1

guanylyl molybdenum cofactor biosynthesis
1. MobA (rxn26021_c0), EC 2.7.7.77
   GTP + Mo-molybdopterin <-> MGD + PPi  (cytosol)
   Genes: SDU98792.1

pyruvate fermentation to acetate and lactate I
1. pyruvate:NAD+ 2-oxidoreductase (CoA-acetylating) (rxn00154_c0), EC 1.2.1.-, 1.2.1.M10, 1.2.4.1
   NAD + CoA + Pyruvate -> NADH + CO2 + Acetyl-CoA  (cytosol)
   Genes: SDV06607.1 or SDV06612.1

S-methyl-5'-thioadenosine degradation III
1. S-methyl-5'-thioadenosine amidohydrolase (rxn16503_c0), EC 3.5.4.31
   H2O + H+ + 5-Methylthioadenosine -> 5'-Deoxy-5'-methylthioinosine + NH3  (cytosol)
   Genes: SDU99441.1

arsenic detoxification (yeast)
1. arsenite:proton antiport (rxn42976_c0)
   Arsenite [cytosol] + H+ [extracellular space] <-> Arsenite [extracellular space] + H+ [cytosol]
   Genes: SDU96409.1

methylerythritol phosphate pathway I
1. rxn43581_c0, EC 1.17.7.3
   Oxidized-flavodoxins + H2O + 1-Hydroxy-2-methyl-2-butenyl 4-diphosphate <-> Reduced-flavodoxins + 2 H+ + 2-C-methyl-D-erythritol2-4-cyclodiphosphate  (cytosol)
   Genes: SDV03790.1

lipoate biosynthesis and incorporation III (Bacillus)
1. octanoyl:GcvH transferase (rxn23336_c0), EC 2.3.1.181
   Gcv-H + Octanoyl-ACP <-> N(6)-octanoyl-L-lysine residue + H+ + ACP  (cytosol)
   Genes: SDV12133.1

pyoverdine I biosynthesis
1. rxn42682_c0, EC 1.14.13.195
   NADPH + O2 + Ornithine <-> (2S)-2-azaniumyl-5-(hydroxyamino)pentanoate + H2O + NADP  (cytosol)
   Genes: SDU98255.1 or SDU98255.1

glycogen degradation I
1. maltodextrin phosphorylase (rxn26127_c0), EC 2.4.1.1
   Phosphate + Maltotetraose -> Glucose-1-phosphate + Amylotriose  (cytosol)
   Genes: SDV07089.1

L-lysine degradation VII
1. RXN-8243 (rxn24718_c0)
   H2O2 + 2-Oxo-6-aminocaproate -> H2O + CO2 + 5-Aminopentanoate  (cytosol)

superpathway of pyridoxal 5'-phosphate biosynthesis and salvage
1. 3PHP transaminase (rxn20631_c0), EC 2.6.1.52
   L-Glutamate + 2-Oxo-3-hydroxy-4-phosphobutanoate -> 4-(Phosphonooxy)-L-threonine + 2-Oxoglutarate  (cytosol)
2. RXN-13179 (rxn23444_c0), EC 1.1.1.262
   NAD + 4-(Phosphonooxy)-L-threonine -> NADH + CO2 + 3-Amino-2-oxopropyl phosphate  (cytosol)

L-histidine degradation V
1. rxn45106_c0, EC 2.6.1.58
   Pyruvate + L-Histidine -> L-Alanine  (cytosol)

superpathway of pentose and pentitol degradation
1. rxn41185_c0, EC 1.2.99.-
   Glycolaldehyde + an oxidized electron carrier -> H+ + Glycolate + A(H2)  (cytosol)

mixed acid fermentation
1. phosphate:oxaloacetate carboxy-lyase (phosphorylating) (rxn20508_c0), EC 4.1.1.31
   Phosphate + Oxaloacetate -> Phosphoenolpyruvate + H2CO3  (cytosol)